One subsystem of HMR_ecModel (SysBioChalmers/EnzymeConstrained_humanModels), a genome-scale metabolic model of an organism or community that the file does not name: 23767 reactions (part 40 of 108).
The model file names no subsystems; reactions are grouped by the subsystem or pathway that their identifiers have in BiGG, VMH, KEGG or MetaCyc, so a group may be only a fragment of its pathway.

reaction | equation | compartment | EC | gene rule | PMID
(No4) | 8.41751e-07 prot_Q8N9L9 [extracellular] + pmet_HMR_0434 [cytosol] -> (13Z,16Z)-docosadienoic acid [cytosol] + CoA [cytosol] | several | - | - | -
(No5) | 8.41751e-07 prot_Q86TX2 [extracellular] + pmet_HMR_0434 [cytosol] -> (13Z,16Z)-docosadienoic acid [cytosol] + CoA [cytosol] | several | - | - | -
(No6) | 1.59642e-07 prot_Q3I5F7 [extracellular] + pmet_HMR_0434 [cytosol] -> (13Z,16Z)-docosadienoic acid [cytosol] + CoA [cytosol] | several | - | - | -
(No1) | 8.41751e-07 prot_O00154 [extracellular] + pmet_HMR_0438 [cytosol] -> 10,13,16-docosatriynoic acid [cytosol] + CoA [cytosol] | several | - | - | -
(No2) | 8.41751e-07 prot_P49753 [extracellular] + pmet_HMR_0438 [cytosol] -> 10,13,16-docosatriynoic acid [cytosol] + CoA [cytosol] | several | - | - | -
(No3) | 8.41751e-07 prot_Q14032 [extracellular] + pmet_HMR_0438 [cytosol] -> 10,13,16-docosatriynoic acid [cytosol] + CoA [cytosol] | several | - | - | -
(No4) | 8.41751e-07 prot_Q8N9L9 [extracellular] + pmet_HMR_0438 [cytosol] -> 10,13,16-docosatriynoic acid [cytosol] + CoA [cytosol] | several | - | - | -
(No5) | 8.41751e-07 prot_Q86TX2 [extracellular] + pmet_HMR_0438 [cytosol] -> 10,13,16-docosatriynoic acid [cytosol] + CoA [cytosol] | several | - | - | -
(No6) | 1.59642e-07 prot_Q3I5F7 [extracellular] + pmet_HMR_0438 [cytosol] -> 10,13,16-docosatriynoic acid [cytosol] + CoA [cytosol] | several | - | - | -
(No1) | 8.41751e-07 prot_O00154 [extracellular] + pmet_HMR_3009 [peroxisome] -> CoA [peroxisome] + propanoate [peroxisome] | several | - | - | -
(No2) | 8.41751e-07 prot_P49753 [extracellular] + pmet_HMR_3009 [peroxisome] -> CoA [peroxisome] + propanoate [peroxisome] | several | - | - | -
(No3) | 8.41751e-07 prot_Q14032 [extracellular] + pmet_HMR_3009 [peroxisome] -> CoA [peroxisome] + propanoate [peroxisome] | several | - | - | -
(No4) | 8.41751e-07 prot_Q8N9L9 [extracellular] + pmet_HMR_3009 [peroxisome] -> CoA [peroxisome] + propanoate [peroxisome] | several | - | - | -
(No5) | 8.41751e-07 prot_Q86TX2 [extracellular] + pmet_HMR_3009 [peroxisome] -> CoA [peroxisome] + propanoate [peroxisome] | several | - | - | -
(No6) | 1.59642e-07 prot_Q3I5F7 [extracellular] + pmet_HMR_3009 [peroxisome] -> CoA [peroxisome] + propanoate [peroxisome] | several | - | - | -
(No1) | pmet_HMR_0159 [cytosol] + 0.00574384 prot_P50416 [extracellular] -> CoA [cytosol] + O-butanoylcarnitine [cytosol] | several | - | - | -
(No2) | pmet_HMR_0159 [cytosol] + 0.00574384 prot_Q8TCG5 [extracellular] -> CoA [cytosol] + O-butanoylcarnitine [cytosol] | several | - | - | -
(No3) | pmet_HMR_0159 [cytosol] + 0.00574384 prot_Q92523 [extracellular] -> CoA [cytosol] + O-butanoylcarnitine [cytosol] | several | - | - | -
(No1) | 0.00574384 prot_P50416 [extracellular] + pmet_HMR_2591 [cytosol] -> acetyl-CoA [cytosol] + L-carnitine [cytosol] | several | - | - | -
(No2) | 0.00574384 prot_Q8TCG5 [extracellular] + pmet_HMR_2591 [cytosol] -> acetyl-CoA [cytosol] + L-carnitine [cytosol] | several | - | - | -
(No3) | 0.00574384 prot_Q92523 [extracellular] + pmet_HMR_2591 [cytosol] -> acetyl-CoA [cytosol] + L-carnitine [cytosol] | several | - | - | -
(No1) | 0.00574384 prot_P50416 [extracellular] + pmet_HMR_2594 [cytosol] -> L-carnitine [cytosol] + propanoyl-CoA [cytosol] | several | - | - | -
(No2) | 0.00574384 prot_Q8TCG5 [extracellular] + pmet_HMR_2594 [cytosol] -> L-carnitine [cytosol] + propanoyl-CoA [cytosol] | several | - | - | -
(No3) | 0.00574384 prot_Q92523 [extracellular] + pmet_HMR_2594 [cytosol] -> L-carnitine [cytosol] + propanoyl-CoA [cytosol] | several | - | - | -
(No1) | 0.00574384 prot_P50416 [extracellular] + pmet_HMR_2599 [cytosol] -> L-carnitine [cytosol] + malonyl-CoA [cytosol] | several | - | - | -
(No2) | 0.00574384 prot_Q8TCG5 [extracellular] + pmet_HMR_2599 [cytosol] -> L-carnitine [cytosol] + malonyl-CoA [cytosol] | several | - | - | -
(No3) | 0.00574384 prot_Q92523 [extracellular] + pmet_HMR_2599 [cytosol] -> L-carnitine [cytosol] + malonyl-CoA [cytosol] | several | - | - | -
(No1) | 0.00574384 prot_P50416 [extracellular] + pmet_HMR_2602 [cytosol] -> lauroyl-CoA [cytosol] + L-carnitine [cytosol] | several | - | - | -
(No2) | 0.00574384 prot_Q8TCG5 [extracellular] + pmet_HMR_2602 [cytosol] -> lauroyl-CoA [cytosol] + L-carnitine [cytosol] | several | - | - | -
(No3) | 0.00574384 prot_Q92523 [extracellular] + pmet_HMR_2602 [cytosol] -> lauroyl-CoA [cytosol] + L-carnitine [cytosol] | several | - | - | -
(No1) | 0.00574384 prot_P50416 [extracellular] + pmet_HMR_2605 [cytosol] -> L-carnitine [cytosol] + tridecanoyl-CoA [cytosol] | several | - | - | -
(No2) | 0.00574384 prot_Q8TCG5 [extracellular] + pmet_HMR_2605 [cytosol] -> L-carnitine [cytosol] + tridecanoyl-CoA [cytosol] | several | - | - | -
(No3) | 0.00574384 prot_Q92523 [extracellular] + pmet_HMR_2605 [cytosol] -> L-carnitine [cytosol] + tridecanoyl-CoA [cytosol] | several | - | - | -
(No1) | 0.00574384 prot_P50416 [extracellular] + pmet_HMR_2608 [cytosol] -> L-carnitine [cytosol] + myristoyl-CoA [cytosol] | several | - | - | -
(No2) | 0.00574384 prot_Q8TCG5 [extracellular] + pmet_HMR_2608 [cytosol] -> L-carnitine [cytosol] + myristoyl-CoA [cytosol] | several | - | - | -
(No3) | 0.00574384 prot_Q92523 [extracellular] + pmet_HMR_2608 [cytosol] -> L-carnitine [cytosol] + myristoyl-CoA [cytosol] | several | - | - | -
(No1) | 0.00574384 prot_P50416 [extracellular] + pmet_HMR_2611 [cytosol] -> CoA [cytosol] + tetradecenoylcarnitine(5) [cytosol] | several | - | - | -
(No2) | 0.00574384 prot_Q8TCG5 [extracellular] + pmet_HMR_2611 [cytosol] -> CoA [cytosol] + tetradecenoylcarnitine(5) [cytosol] | several | - | - | -
(No3) | 0.00574384 prot_Q92523 [extracellular] + pmet_HMR_2611 [cytosol] -> CoA [cytosol] + tetradecenoylcarnitine(5) [cytosol] | several | - | - | -
(No1) | 0.00574384 prot_P50416 [extracellular] + pmet_HMR_2614 [cytosol] -> CoA [cytosol] + tetradecenoylcarnitine(7) [cytosol] | several | - | - | -
(No2) | 0.00574384 prot_Q8TCG5 [extracellular] + pmet_HMR_2614 [cytosol] -> CoA [cytosol] + tetradecenoylcarnitine(7) [cytosol] | several | - | - | -
(No3) | 0.00574384 prot_Q92523 [extracellular] + pmet_HMR_2614 [cytosol] -> CoA [cytosol] + tetradecenoylcarnitine(7) [cytosol] | several | - | - | -
(No1) | 0.00574384 prot_P50416 [extracellular] + pmet_HMR_2620 [cytosol] -> CoA [cytosol] + tetradecenoylcarnitine(9) [cytosol] | several | - | - | -
(No2) | 0.00574384 prot_Q8TCG5 [extracellular] + pmet_HMR_2620 [cytosol] -> CoA [cytosol] + tetradecenoylcarnitine(9) [cytosol] | several | - | - | -
(No3) | 0.00574384 prot_Q92523 [extracellular] + pmet_HMR_2620 [cytosol] -> CoA [cytosol] + tetradecenoylcarnitine(9) [cytosol] | several | - | - | -
(No1) | 0.00574384 prot_P50416 [extracellular] + pmet_HMR_2623 [cytosol] -> L-carnitine [cytosol] + pentadecanoyl-CoA [cytosol] | several | - | - | -
(No2) | 0.00574384 prot_Q8TCG5 [extracellular] + pmet_HMR_2623 [cytosol] -> L-carnitine [cytosol] + pentadecanoyl-CoA [cytosol] | several | - | - | -
(No3) | 0.00574384 prot_Q92523 [extracellular] + pmet_HMR_2623 [cytosol] -> L-carnitine [cytosol] + pentadecanoyl-CoA [cytosol] | several | - | - | -
(No1) | 0.00574384 prot_P50416 [extracellular] + pmet_HMR_2626 [cytosol] -> L-carnitine [cytosol] + palmitoyl-CoA [cytosol] | several | - | - | -
(No2) | 0.00574384 prot_Q8TCG5 [extracellular] + pmet_HMR_2626 [cytosol] -> L-carnitine [cytosol] + palmitoyl-CoA [cytosol] | several | - | - | -
(No3) | 0.00574384 prot_Q92523 [extracellular] + pmet_HMR_2626 [cytosol] -> L-carnitine [cytosol] + palmitoyl-CoA [cytosol] | several | - | - | -
(No1) | 0.00574384 prot_P50416 [extracellular] + pmet_HMR_2633 [cytosol] -> CoA [cytosol] + hexadecenoylcarnitine(9) [cytosol] | several | - | - | -
(No2) | 0.00574384 prot_Q8TCG5 [extracellular] + pmet_HMR_2633 [cytosol] -> CoA [cytosol] + hexadecenoylcarnitine(9) [cytosol] | several | - | - | -
(No3) | 0.00574384 prot_Q92523 [extracellular] + pmet_HMR_2633 [cytosol] -> CoA [cytosol] + hexadecenoylcarnitine(9) [cytosol] | several | - | - | -
(No1) | 0.00574384 prot_P50416 [extracellular] + pmet_HMR_2636 [cytosol] -> L-carnitine [cytosol] + palmitoleoyl-CoA [cytosol] | several | - | - | -
(No2) | 0.00574384 prot_Q8TCG5 [extracellular] + pmet_HMR_2636 [cytosol] -> L-carnitine [cytosol] + palmitoleoyl-CoA [cytosol] | several | - | - | -
(No3) | 0.00574384 prot_Q92523 [extracellular] + pmet_HMR_2636 [cytosol] -> L-carnitine [cytosol] + palmitoleoyl-CoA [cytosol] | several | - | - | -
(No1) | 0.00574384 prot_P50416 [extracellular] + pmet_HMR_2642 [cytosol] -> heptadecanoyl-CoA [cytosol] + L-carnitine [cytosol] | several | - | - | -
(No2) | 0.00574384 prot_Q8TCG5 [extracellular] + pmet_HMR_2642 [cytosol] -> heptadecanoyl-CoA [cytosol] + L-carnitine [cytosol] | several | - | - | -
(No3) | 0.00574384 prot_Q92523 [extracellular] + pmet_HMR_2642 [cytosol] -> heptadecanoyl-CoA [cytosol] + L-carnitine [cytosol] | several | - | - | -
(No1) | 0.00574384 prot_P50416 [extracellular] + pmet_HMR_2648 [cytosol] -> CoA [cytosol] + heptadecenoylcarnitine(7) [cytosol] | several | - | - | -
(No2) | 0.00574384 prot_Q8TCG5 [extracellular] + pmet_HMR_2648 [cytosol] -> CoA [cytosol] + heptadecenoylcarnitine(7) [cytosol] | several | - | - | -
(No3) | 0.00574384 prot_Q92523 [extracellular] + pmet_HMR_2648 [cytosol] -> CoA [cytosol] + heptadecenoylcarnitine(7) [cytosol] | several | - | - | -
(No1) | 0.00574384 prot_P50416 [extracellular] + pmet_HMR_2651 [cytosol] -> CoA [cytosol] + heptadecenoylcarnitine(8) [cytosol] | several | - | - | -
(No2) | 0.00574384 prot_Q8TCG5 [extracellular] + pmet_HMR_2651 [cytosol] -> CoA [cytosol] + heptadecenoylcarnitine(8) [cytosol] | several | - | - | -
(No3) | 0.00574384 prot_Q92523 [extracellular] + pmet_HMR_2651 [cytosol] -> CoA [cytosol] + heptadecenoylcarnitine(8) [cytosol] | several | - | - | -
(No1) | 0.00574384 prot_P50416 [extracellular] + pmet_HMR_2654 [cytosol] -> L-carnitine [cytosol] + stearoyl-CoA [cytosol] | several | - | - | -
(No2) | 0.00574384 prot_Q8TCG5 [extracellular] + pmet_HMR_2654 [cytosol] -> L-carnitine [cytosol] + stearoyl-CoA [cytosol] | several | - | - | -
(No3) | 0.00574384 prot_Q92523 [extracellular] + pmet_HMR_2654 [cytosol] -> L-carnitine [cytosol] + stearoyl-CoA [cytosol] | several | - | - | -
(No1) | 0.00574384 prot_P50416 [extracellular] + pmet_HMR_2657 [cytosol] -> CoA [cytosol] + octadecenoylcarnitine(5) [cytosol] | several | - | - | -
(No2) | 0.00574384 prot_Q8TCG5 [extracellular] + pmet_HMR_2657 [cytosol] -> CoA [cytosol] + octadecenoylcarnitine(5) [cytosol] | several | - | - | -
(No3) | 0.00574384 prot_Q92523 [extracellular] + pmet_HMR_2657 [cytosol] -> CoA [cytosol] + octadecenoylcarnitine(5) [cytosol] | several | - | - | -
(No1) | 0.00574384 prot_P50416 [extracellular] + pmet_HMR_2660 [cytosol] -> cis-vaccenoyl-CoA [cytosol] + L-carnitine [cytosol] | several | - | - | -
(No2) | 0.00574384 prot_Q8TCG5 [extracellular] + pmet_HMR_2660 [cytosol] -> cis-vaccenoyl-CoA [cytosol] + L-carnitine [cytosol] | several | - | - | -
(No3) | 0.00574384 prot_Q92523 [extracellular] + pmet_HMR_2660 [cytosol] -> cis-vaccenoyl-CoA [cytosol] + L-carnitine [cytosol] | several | - | - | -
(No1) | 0.00574384 prot_P50416 [extracellular] + pmet_HMR_2663 [cytosol] -> L-carnitine [cytosol] + oleoyl-CoA [cytosol] | several | - | - | -
(No2) | 0.00574384 prot_Q8TCG5 [extracellular] + pmet_HMR_2663 [cytosol] -> L-carnitine [cytosol] + oleoyl-CoA [cytosol] | several | - | - | -
(No3) | 0.00574384 prot_Q92523 [extracellular] + pmet_HMR_2663 [cytosol] -> L-carnitine [cytosol] + oleoyl-CoA [cytosol] | several | - | - | -
(No1) | 0.00574384 prot_P50416 [extracellular] + pmet_HMR_2666 [cytosol] -> (9E)-octadecenoylcarnitine [cytosol] + CoA [cytosol] | several | - | - | -
(No2) | 0.00574384 prot_Q8TCG5 [extracellular] + pmet_HMR_2666 [cytosol] -> (9E)-octadecenoylcarnitine [cytosol] + CoA [cytosol] | several | - | - | -
(No3) | 0.00574384 prot_Q92523 [extracellular] + pmet_HMR_2666 [cytosol] -> (9E)-octadecenoylcarnitine [cytosol] + CoA [cytosol] | several | - | - | -
(No1) | 0.00574384 prot_P50416 [extracellular] + pmet_HMR_2669 [cytosol] -> CoA [cytosol] + octadecenoylcarnitine(11) [cytosol] | several | - | - | -
(No2) | 0.00574384 prot_Q8TCG5 [extracellular] + pmet_HMR_2669 [cytosol] -> CoA [cytosol] + octadecenoylcarnitine(11) [cytosol] | several | - | - | -
(No3) | 0.00574384 prot_Q92523 [extracellular] + pmet_HMR_2669 [cytosol] -> CoA [cytosol] + octadecenoylcarnitine(11) [cytosol] | several | - | - | -
(No1) | 0.00574384 prot_P50416 [extracellular] + pmet_HMR_2672 [cytosol] -> (6Z,9Z)-octadecadienoylcarnitine [cytosol] + CoA [cytosol] | several | - | - | -
(No2) | 0.00574384 prot_Q8TCG5 [extracellular] + pmet_HMR_2672 [cytosol] -> (6Z,9Z)-octadecadienoylcarnitine [cytosol] + CoA [cytosol] | several | - | - | -
(No3) | 0.00574384 prot_Q92523 [extracellular] + pmet_HMR_2672 [cytosol] -> (6Z,9Z)-octadecadienoylcarnitine [cytosol] + CoA [cytosol] | several | - | - | -
(No1) | 0.00574384 prot_P50416 [extracellular] + pmet_HMR_2675 [cytosol] -> L-carnitine [cytosol] + nonadecanoyl-CoA [cytosol] | several | - | - | -
(No2) | 0.00574384 prot_Q8TCG5 [extracellular] + pmet_HMR_2675 [cytosol] -> L-carnitine [cytosol] + nonadecanoyl-CoA [cytosol] | several | - | - | -
(No3) | 0.00574384 prot_Q92523 [extracellular] + pmet_HMR_2675 [cytosol] -> L-carnitine [cytosol] + nonadecanoyl-CoA [cytosol] | several | - | - | -
(No1) | 0.00574384 prot_P50416 [extracellular] + pmet_HMR_2678 [cytosol] -> eicosanoyl-CoA [cytosol] + L-carnitine [cytosol] | several | - | - | -
(No2) | 0.00574384 prot_Q8TCG5 [extracellular] + pmet_HMR_2678 [cytosol] -> eicosanoyl-CoA [cytosol] + L-carnitine [cytosol] | several | - | - | -
(No3) | 0.00574384 prot_Q92523 [extracellular] + pmet_HMR_2678 [cytosol] -> eicosanoyl-CoA [cytosol] + L-carnitine [cytosol] | several | - | - | -
(No1) | 0.00574384 prot_P50416 [extracellular] + pmet_HMR_2681 [cytosol] -> CoA [cytosol] + eicosenoylcarnitine(7) [cytosol] | several | - | - | -
(No2) | 0.00574384 prot_Q8TCG5 [extracellular] + pmet_HMR_2681 [cytosol] -> CoA [cytosol] + eicosenoylcarnitine(7) [cytosol] | several | - | - | -
(No3) | 0.00574384 prot_Q92523 [extracellular] + pmet_HMR_2681 [cytosol] -> CoA [cytosol] + eicosenoylcarnitine(7) [cytosol] | several | - | - | -
(No1) | 0.00574384 prot_P50416 [extracellular] + pmet_HMR_2684 [cytosol] -> CoA [cytosol] + eicosenoylcarnitine(9) [cytosol] | several | - | - | -
(No2) | 0.00574384 prot_Q8TCG5 [extracellular] + pmet_HMR_2684 [cytosol] -> CoA [cytosol] + eicosenoylcarnitine(9) [cytosol] | several | - | - | -
(No3) | 0.00574384 prot_Q92523 [extracellular] + pmet_HMR_2684 [cytosol] -> CoA [cytosol] + eicosenoylcarnitine(9) [cytosol] | several | - | - | -
(No1) | 0.00574384 prot_P50416 [extracellular] + pmet_HMR_2687 [cytosol] -> CoA [cytosol] + eicosenoylcarnitine(11) [cytosol] | several | - | - | -
(No2) | 0.00574384 prot_Q8TCG5 [extracellular] + pmet_HMR_2687 [cytosol] -> CoA [cytosol] + eicosenoylcarnitine(11) [cytosol] | several | - | - | -
(No3) | 0.00574384 prot_Q92523 [extracellular] + pmet_HMR_2687 [cytosol] -> CoA [cytosol] + eicosenoylcarnitine(11) [cytosol] | several | - | - | -
(No1) | 0.00574384 prot_P50416 [extracellular] + pmet_HMR_2690 [cytosol] -> (8Z,11Z)-eicosadienoylcarnitine [cytosol] + CoA [cytosol] | several | - | - | -
(No2) | 0.00574384 prot_Q8TCG5 [extracellular] + pmet_HMR_2690 [cytosol] -> (8Z,11Z)-eicosadienoylcarnitine [cytosol] + CoA [cytosol] | several | - | - | -
(No3) | 0.00574384 prot_Q92523 [extracellular] + pmet_HMR_2690 [cytosol] -> (8Z,11Z)-eicosadienoylcarnitine [cytosol] + CoA [cytosol] | several | - | - | -
(No1) | 0.00574384 prot_P50416 [extracellular] + pmet_HMR_2693 [cytosol] -> (5Z,8Z,11Z)-eicosatrienoylcarnitine [cytosol] + CoA [cytosol] | several | - | - | -
(No2) | 0.00574384 prot_Q8TCG5 [extracellular] + pmet_HMR_2693 [cytosol] -> (5Z,8Z,11Z)-eicosatrienoylcarnitine [cytosol] + CoA [cytosol] | several | - | - | -
(No3) | 0.00574384 prot_Q92523 [extracellular] + pmet_HMR_2693 [cytosol] -> (5Z,8Z,11Z)-eicosatrienoylcarnitine [cytosol] + CoA [cytosol] | several | - | - | -
(No1) | 0.00574384 prot_P50416 [extracellular] + pmet_HMR_2699 [cytosol] -> heneicosanoyl-CoA [cytosol] + L-carnitine [cytosol] | several | - | - | -
(No2) | 0.00574384 prot_Q8TCG5 [extracellular] + pmet_HMR_2699 [cytosol] -> heneicosanoyl-CoA [cytosol] + L-carnitine [cytosol] | several | - | - | -
(No3) | 0.00574384 prot_Q92523 [extracellular] + pmet_HMR_2699 [cytosol] -> heneicosanoyl-CoA [cytosol] + L-carnitine [cytosol] | several | - | - | -
(No1) | 0.00574384 prot_P50416 [extracellular] + pmet_HMR_2702 [cytosol] -> docosanoyl-CoA [cytosol] + L-carnitine [cytosol] | several | - | - | -
(No2) | 0.00574384 prot_Q8TCG5 [extracellular] + pmet_HMR_2702 [cytosol] -> docosanoyl-CoA [cytosol] + L-carnitine [cytosol] | several | - | - | -
(No3) | 0.00574384 prot_Q92523 [extracellular] + pmet_HMR_2702 [cytosol] -> docosanoyl-CoA [cytosol] + L-carnitine [cytosol] | several | - | - | -
(No1) | 0.00574384 prot_P50416 [extracellular] + pmet_HMR_2705 [cytosol] -> CoA [cytosol] + docosenoylcarnitine [cytosol] | several | - | - | -
(No2) | 0.00574384 prot_Q8TCG5 [extracellular] + pmet_HMR_2705 [cytosol] -> CoA [cytosol] + docosenoylcarnitine [cytosol] | several | - | - | -
(No3) | 0.00574384 prot_Q92523 [extracellular] + pmet_HMR_2705 [cytosol] -> CoA [cytosol] + docosenoylcarnitine [cytosol] | several | - | - | -
(No1) | 0.00574384 prot_P50416 [extracellular] + pmet_HMR_2708 [cytosol] -> CoA [cytosol] + docosenoylcarnitine(11) [cytosol] | several | - | - | -
(No2) | 0.00574384 prot_Q8TCG5 [extracellular] + pmet_HMR_2708 [cytosol] -> CoA [cytosol] + docosenoylcarnitine(11) [cytosol] | several | - | - | -
(No3) | 0.00574384 prot_Q92523 [extracellular] + pmet_HMR_2708 [cytosol] -> CoA [cytosol] + docosenoylcarnitine(11) [cytosol] | several | - | - | -
(No1) | 0.00574384 prot_P50416 [extracellular] + pmet_HMR_2711 [cytosol] -> L-carnitine [cytosol] + linolenoyl-CoA [cytosol] | several | - | - | -
(No2) | 0.00574384 prot_Q8TCG5 [extracellular] + pmet_HMR_2711 [cytosol] -> L-carnitine [cytosol] + linolenoyl-CoA [cytosol] | several | - | - | -
(No3) | 0.00574384 prot_Q92523 [extracellular] + pmet_HMR_2711 [cytosol] -> L-carnitine [cytosol] + linolenoyl-CoA [cytosol] | several | - | - | -
(No1) | 0.00574384 prot_P50416 [extracellular] + pmet_HMR_2714 [cytosol] -> (6Z,9Z,12Z,15Z)-octadecatetraenoylcarnitine [cytosol] + CoA [cytosol] | several | - | - | -
(No2) | 0.00574384 prot_Q8TCG5 [extracellular] + pmet_HMR_2714 [cytosol] -> (6Z,9Z,12Z,15Z)-octadecatetraenoylcarnitine [cytosol] + CoA [cytosol] | several | - | - | -
(No3) | 0.00574384 prot_Q92523 [extracellular] + pmet_HMR_2714 [cytosol] -> (6Z,9Z,12Z,15Z)-octadecatetraenoylcarnitine [cytosol] + CoA [cytosol] | several | - | - | -
(No1) | 0.00574384 prot_P50416 [extracellular] + pmet_HMR_2717 [cytosol] -> (8Z,11Z,14Z,17Z)-eicosatetraenoylcarnitine [cytosol] + CoA [cytosol] | several | - | - | -
(No2) | 0.00574384 prot_Q8TCG5 [extracellular] + pmet_HMR_2717 [cytosol] -> (8Z,11Z,14Z,17Z)-eicosatetraenoylcarnitine [cytosol] + CoA [cytosol] | several | - | - | -
(No3) | 0.00574384 prot_Q92523 [extracellular] + pmet_HMR_2717 [cytosol] -> (8Z,11Z,14Z,17Z)-eicosatetraenoylcarnitine [cytosol] + CoA [cytosol] | several | - | - | -
(No1) | 0.00574384 prot_P50416 [extracellular] + pmet_HMR_2720 [cytosol] -> (5Z,8Z,11Z,14Z,17Z)-eicosapentaenoylcarnitine [cytosol] + CoA [cytosol] | several | - | - | -
(No2) | 0.00574384 prot_Q8TCG5 [extracellular] + pmet_HMR_2720 [cytosol] -> (5Z,8Z,11Z,14Z,17Z)-eicosapentaenoylcarnitine [cytosol] + CoA [cytosol] | several | - | - | -
(No3) | 0.00574384 prot_Q92523 [extracellular] + pmet_HMR_2720 [cytosol] -> (5Z,8Z,11Z,14Z,17Z)-eicosapentaenoylcarnitine [cytosol] + CoA [cytosol] | several | - | - | -
(No1) | 0.00574384 prot_P50416 [extracellular] + pmet_HMR_2726 [cytosol] -> (7Z,10Z,13Z,16Z,19Z)-docosapentaenoylcarnitine [cytosol] + CoA [cytosol] | several | - | - | -
(No2) | 0.00574384 prot_Q8TCG5 [extracellular] + pmet_HMR_2726 [cytosol] -> (7Z,10Z,13Z,16Z,19Z)-docosapentaenoylcarnitine [cytosol] + CoA [cytosol] | several | - | - | -
(No3) | 0.00574384 prot_Q92523 [extracellular] + pmet_HMR_2726 [cytosol] -> (7Z,10Z,13Z,16Z,19Z)-docosapentaenoylcarnitine [cytosol] + CoA [cytosol] | several | - | - | -
(No1) | 0.00574384 prot_P50416 [extracellular] + pmet_HMR_2730 [cytosol] -> CoA [cytosol] + docosahexaenoylcarnitine [cytosol] | several | - | - | -
(No2) | 0.00574384 prot_Q8TCG5 [extracellular] + pmet_HMR_2730 [cytosol] -> CoA [cytosol] + docosahexaenoylcarnitine [cytosol] | several | - | - | -
(No3) | 0.00574384 prot_Q92523 [extracellular] + pmet_HMR_2730 [cytosol] -> CoA [cytosol] + docosahexaenoylcarnitine [cytosol] | several | - | - | -
(No1) | 0.00574384 prot_P50416 [extracellular] + pmet_HMR_2733 [cytosol] -> (11Z,14Z,17Z)-eicosatrienoylcarnitine [cytosol] + CoA [cytosol] | several | - | - | -
(No2) | 0.00574384 prot_Q8TCG5 [extracellular] + pmet_HMR_2733 [cytosol] -> (11Z,14Z,17Z)-eicosatrienoylcarnitine [cytosol] + CoA [cytosol] | several | - | - | -
(No3) | 0.00574384 prot_Q92523 [extracellular] + pmet_HMR_2733 [cytosol] -> (11Z,14Z,17Z)-eicosatrienoylcarnitine [cytosol] + CoA [cytosol] | several | - | - | -
(No1) | 0.00574384 prot_P50416 [extracellular] + pmet_HMR_2736 [cytosol] -> 13,16,19-docosatrienoylcarnitine [cytosol] + CoA [cytosol] | several | - | - | -
(No2) | 0.00574384 prot_Q8TCG5 [extracellular] + pmet_HMR_2736 [cytosol] -> 13,16,19-docosatrienoylcarnitine [cytosol] + CoA [cytosol] | several | - | - | -
(No3) | 0.00574384 prot_Q92523 [extracellular] + pmet_HMR_2736 [cytosol] -> 13,16,19-docosatrienoylcarnitine [cytosol] + CoA [cytosol] | several | - | - | -
(No1) | 0.00574384 prot_P50416 [extracellular] + pmet_HMR_2739 [cytosol] -> 10,13,16,19-docosatetraenoylcarnitine [cytosol] + CoA [cytosol] | several | - | - | -
(No2) | 0.00574384 prot_Q8TCG5 [extracellular] + pmet_HMR_2739 [cytosol] -> 10,13,16,19-docosatetraenoylcarnitine [cytosol] + CoA [cytosol] | several | - | - | -
(No3) | 0.00574384 prot_Q92523 [extracellular] + pmet_HMR_2739 [cytosol] -> 10,13,16,19-docosatetraenoylcarnitine [cytosol] + CoA [cytosol] | several | - | - | -
(No1) | 0.00574384 prot_P50416 [extracellular] + pmet_HMR_2742 [cytosol] -> L-carnitine [cytosol] + linoleoyl-CoA [cytosol] | several | - | - | -
(No2) | 0.00574384 prot_Q8TCG5 [extracellular] + pmet_HMR_2742 [cytosol] -> L-carnitine [cytosol] + linoleoyl-CoA [cytosol] | several | - | - | -
(No3) | 0.00574384 prot_Q92523 [extracellular] + pmet_HMR_2742 [cytosol] -> L-carnitine [cytosol] + linoleoyl-CoA [cytosol] | several | - | - | -
(No1) | 0.00574384 prot_P50416 [extracellular] + pmet_HMR_2746 [cytosol] -> gamma-linolenoyl-CoA [cytosol] + L-carnitine [cytosol] | several | - | - | -
(No2) | 0.00574384 prot_Q8TCG5 [extracellular] + pmet_HMR_2746 [cytosol] -> gamma-linolenoyl-CoA [cytosol] + L-carnitine [cytosol] | several | - | - | -
(No3) | 0.00574384 prot_Q92523 [extracellular] + pmet_HMR_2746 [cytosol] -> gamma-linolenoyl-CoA [cytosol] + L-carnitine [cytosol] | several | - | - | -
(No1) | 0.00574384 prot_P50416 [extracellular] + pmet_HMR_2752 [cytosol] -> dihomo-gamma-linolenoyl-CoA [cytosol] + L-carnitine [cytosol] | several | - | - | -
(No2) | 0.00574384 prot_Q8TCG5 [extracellular] + pmet_HMR_2752 [cytosol] -> dihomo-gamma-linolenoyl-CoA [cytosol] + L-carnitine [cytosol] | several | - | - | -
(No3) | 0.00574384 prot_Q92523 [extracellular] + pmet_HMR_2752 [cytosol] -> dihomo-gamma-linolenoyl-CoA [cytosol] + L-carnitine [cytosol] | several | - | - | -
(No1) | 0.00574384 prot_P50416 [extracellular] + pmet_HMR_2755 [cytosol] -> arachidonyl-CoA [cytosol] + L-carnitine [cytosol] | several | - | - | -
(No2) | 0.00574384 prot_Q8TCG5 [extracellular] + pmet_HMR_2755 [cytosol] -> arachidonyl-CoA [cytosol] + L-carnitine [cytosol] | several | - | - | -
(No3) | 0.00574384 prot_Q92523 [extracellular] + pmet_HMR_2755 [cytosol] -> arachidonyl-CoA [cytosol] + L-carnitine [cytosol] | several | - | - | -
(No1) | 0.00574384 prot_P50416 [extracellular] + pmet_HMR_2759 [cytosol] -> CoA [cytosol] + ocosatetraenoylcarnitine [cytosol] | several | - | - | -
(No2) | 0.00574384 prot_Q8TCG5 [extracellular] + pmet_HMR_2759 [cytosol] -> CoA [cytosol] + ocosatetraenoylcarnitine [cytosol] | several | - | - | -
(No3) | 0.00574384 prot_Q92523 [extracellular] + pmet_HMR_2759 [cytosol] -> CoA [cytosol] + ocosatetraenoylcarnitine [cytosol] | several | - | - | -
(No1) | 0.00574384 prot_P50416 [extracellular] + pmet_HMR_2762 [cytosol] -> (4Z,7Z,10Z,13Z,16Z)-docosapentaenoylcarnitine [cytosol] + CoA [cytosol] | several | - | - | -
(No2) | 0.00574384 prot_Q8TCG5 [extracellular] + pmet_HMR_2762 [cytosol] -> (4Z,7Z,10Z,13Z,16Z)-docosapentaenoylcarnitine [cytosol] + CoA [cytosol] | several | - | - | -
(No3) | 0.00574384 prot_Q92523 [extracellular] + pmet_HMR_2762 [cytosol] -> (4Z,7Z,10Z,13Z,16Z)-docosapentaenoylcarnitine [cytosol] + CoA [cytosol] | several | - | - | -
(No1) | 0.00574384 prot_P50416 [extracellular] + pmet_HMR_2768 [cytosol] -> CoA [cytosol] + eicosadienoylcarnitine [cytosol] | several | - | - | -
(No2) | 0.00574384 prot_Q8TCG5 [extracellular] + pmet_HMR_2768 [cytosol] -> CoA [cytosol] + eicosadienoylcarnitine [cytosol] | several | - | - | -
(No3) | 0.00574384 prot_Q92523 [extracellular] + pmet_HMR_2768 [cytosol] -> CoA [cytosol] + eicosadienoylcarnitine [cytosol] | several | - | - | -
(No1) | 0.00574384 prot_P50416 [extracellular] + pmet_HMR_2771 [cytosol] -> (13Z,16Z)-docosadienoylcarnitine [cytosol] + CoA [cytosol] | several | - | - | -
(No2) | 0.00574384 prot_Q8TCG5 [extracellular] + pmet_HMR_2771 [cytosol] -> (13Z,16Z)-docosadienoylcarnitine [cytosol] + CoA [cytosol] | several | - | - | -
(No3) | 0.00574384 prot_Q92523 [extracellular] + pmet_HMR_2771 [cytosol] -> (13Z,16Z)-docosadienoylcarnitine [cytosol] + CoA [cytosol] | several | - | - | -
(No1) | 0.00574384 prot_P50416 [extracellular] + pmet_HMR_2774 [cytosol] -> 10,13,16-docosatrienoylcarnitine [cytosol] + CoA [cytosol] | several | - | - | -
(No2) | 0.00574384 prot_Q8TCG5 [extracellular] + pmet_HMR_2774 [cytosol] -> 10,13,16-docosatrienoylcarnitine [cytosol] + CoA [cytosol] | several | - | - | -
(No3) | 0.00574384 prot_Q92523 [extracellular] + pmet_HMR_2774 [cytosol] -> 10,13,16-docosatrienoylcarnitine [cytosol] + CoA [cytosol] | several | - | - | -
(No1) | 0.00574384 prot_P50416 [extracellular] + pmet_HMR_2877 [cytosol] -> 12,15,18,21-tetracosatetraenoylcarnitine [cytosol] + CoA [cytosol] | several | - | - | -
(No2) | 0.00574384 prot_Q8TCG5 [extracellular] + pmet_HMR_2877 [cytosol] -> 12,15,18,21-tetracosatetraenoylcarnitine [cytosol] + CoA [cytosol] | several | - | - | -
(No3) | 0.00574384 prot_Q92523 [extracellular] + pmet_HMR_2877 [cytosol] -> 12,15,18,21-tetracosatetraenoylcarnitine [cytosol] + CoA [cytosol] | several | - | - | -
(No1) | 0.00574384 prot_P50416 [extracellular] + pmet_HMR_3032 [cytosol] -> L-carnitine [cytosol] + octanoyl-CoA [cytosol] | several | - | - | -
(No2) | 0.00574384 prot_Q8TCG5 [extracellular] + pmet_HMR_3032 [cytosol] -> L-carnitine [cytosol] + octanoyl-CoA [cytosol] | several | - | - | -
(No3) | 0.00574384 prot_Q92523 [extracellular] + pmet_HMR_3032 [cytosol] -> L-carnitine [cytosol] + octanoyl-CoA [cytosol] | several | - | - | -
(No1) | pmet_HMR_0161 [mitochondria] + 7.21501e-06 prot_P43155 [extracellular] -> butyryl-CoA [mitochondria] + L-carnitine [mitochondria] | several | - | - | -
(No2) | pmet_HMR_0161 [mitochondria] + 0.00574384 prot_P23786 [extracellular] -> butyryl-CoA [mitochondria] + L-carnitine [mitochondria] | several | - | - | -
(No1) | 7.21501e-06 prot_P43155 [extracellular] + pmet_HMR_2593 [mitochondria] -> acetyl-CoA [mitochondria] + L-carnitine [mitochondria] | several | - | - | -
(No2) | 0.00574384 prot_P23786 [extracellular] + pmet_HMR_2593 [mitochondria] -> acetyl-CoA [mitochondria] + L-carnitine [mitochondria] | several | - | - | -
(No1) | 7.21501e-06 prot_P43155 [extracellular] + pmet_HMR_2598 [mitochondria] -> L-carnitine [mitochondria] + propanoyl-CoA [mitochondria] | several | - | - | -
(No2) | 0.00574384 prot_P23786 [extracellular] + pmet_HMR_2598 [mitochondria] -> L-carnitine [mitochondria] + propanoyl-CoA [mitochondria] | several | - | - | -
(No1) | 7.21501e-06 prot_P43155 [extracellular] + pmet_HMR_2601 [mitochondria] -> L-carnitine [mitochondria] + malonyl-CoA [mitochondria] | several | - | - | -
(No2) | 0.00574384 prot_P23786 [extracellular] + pmet_HMR_2601 [mitochondria] -> L-carnitine [mitochondria] + malonyl-CoA [mitochondria] | several | - | - | -
(No1) | 7.21501e-06 prot_P43155 [extracellular] + pmet_HMR_2604 [mitochondria] -> lauroyl-CoA [mitochondria] + L-carnitine [mitochondria] | several | - | - | -
(No2) | 0.00574384 prot_P23786 [extracellular] + pmet_HMR_2604 [mitochondria] -> lauroyl-CoA [mitochondria] + L-carnitine [mitochondria] | several | - | - | -
(No1) | 7.21501e-06 prot_P43155 [extracellular] + pmet_HMR_2607 [mitochondria] -> L-carnitine [mitochondria] + tridecanoyl-CoA [mitochondria] | several | - | - | -
(No2) | 0.00574384 prot_P23786 [extracellular] + pmet_HMR_2607 [mitochondria] -> L-carnitine [mitochondria] + tridecanoyl-CoA [mitochondria] | several | - | - | -
(No1) | 7.21501e-06 prot_P43155 [extracellular] + pmet_HMR_2610 [mitochondria] -> L-carnitine [mitochondria] + myristoyl-CoA [mitochondria] | several | - | - | -
(No2) | 0.00574384 prot_P23786 [extracellular] + pmet_HMR_2610 [mitochondria] -> L-carnitine [mitochondria] + myristoyl-CoA [mitochondria] | several | - | - | -
(No1) | 7.21501e-06 prot_P43155 [extracellular] + pmet_HMR_2613 [mitochondria] -> CoA [mitochondria] + tetradecenoylcarnitine(5) [mitochondria] | several | - | - | -
(No2) | 0.00574384 prot_P23786 [extracellular] + pmet_HMR_2613 [mitochondria] -> CoA [mitochondria] + tetradecenoylcarnitine(5) [mitochondria] | several | - | - | -
(No1) | 7.21501e-06 prot_P43155 [extracellular] + pmet_HMR_2618 [mitochondria] -> CoA [mitochondria] + tetradecenoylcarnitine(7) [mitochondria] | several | - | - | -
(No2) | 0.00574384 prot_P23786 [extracellular] + pmet_HMR_2618 [mitochondria] -> CoA [mitochondria] + tetradecenoylcarnitine(7) [mitochondria] | several | - | - | -
(No1) | 7.21501e-06 prot_P43155 [extracellular] + pmet_HMR_2622 [mitochondria] -> CoA [mitochondria] + tetradecenoylcarnitine(9) [mitochondria] | several | - | - | -
(No2) | 0.00574384 prot_P23786 [extracellular] + pmet_HMR_2622 [mitochondria] -> CoA [mitochondria] + tetradecenoylcarnitine(9) [mitochondria] | several | - | - | -
(No1) | 7.21501e-06 prot_P43155 [extracellular] + pmet_HMR_2625 [mitochondria] -> L-carnitine [mitochondria] + pentadecanoyl-CoA [mitochondria] | several | - | - | -
(No2) | 0.00574384 prot_P23786 [extracellular] + pmet_HMR_2625 [mitochondria] -> L-carnitine [mitochondria] + pentadecanoyl-CoA [mitochondria] | several | - | - | -
(No1) | 7.21501e-06 prot_P43155 [extracellular] + pmet_HMR_2630 [mitochondria] -> L-carnitine [mitochondria] + palmitoyl-CoA [mitochondria] | several | - | - | -
(No2) | 0.00574384 prot_P23786 [extracellular] + pmet_HMR_2630 [mitochondria] -> L-carnitine [mitochondria] + palmitoyl-CoA [mitochondria] | several | - | - | -
(No1) | 7.21501e-06 prot_P43155 [extracellular] + pmet_HMR_2635 [mitochondria] -> CoA [mitochondria] + hexadecenoylcarnitine(9) [mitochondria] | several | - | - | -
(No2) | 0.00574384 prot_P23786 [extracellular] + pmet_HMR_2635 [mitochondria] -> CoA [mitochondria] + hexadecenoylcarnitine(9) [mitochondria] | several | - | - | -
(No1) | 7.21501e-06 prot_P43155 [extracellular] + pmet_HMR_2640 [mitochondria] -> L-carnitine [mitochondria] + palmitoleoyl-CoA [mitochondria] | several | - | - | -
(No2) | 0.00574384 prot_P23786 [extracellular] + pmet_HMR_2640 [mitochondria] -> L-carnitine [mitochondria] + palmitoleoyl-CoA [mitochondria] | several | - | - | -
(No1) | 7.21501e-06 prot_P43155 [extracellular] + pmet_HMR_2646 [mitochondria] -> heptadecanoyl-CoA [mitochondria] + L-carnitine [mitochondria] | several | - | - | -
(No2) | 0.00574384 prot_P23786 [extracellular] + pmet_HMR_2646 [mitochondria] -> heptadecanoyl-CoA [mitochondria] + L-carnitine [mitochondria] | several | - | - | -
(No1) | 7.21501e-06 prot_P43155 [extracellular] + pmet_HMR_2650 [mitochondria] -> CoA [mitochondria] + heptadecenoylcarnitine(7) [mitochondria] | several | - | - | -
(No2) | 0.00574384 prot_P23786 [extracellular] + pmet_HMR_2650 [mitochondria] -> CoA [mitochondria] + heptadecenoylcarnitine(7) [mitochondria] | several | - | - | -
(No1) | 7.21501e-06 prot_P43155 [extracellular] + pmet_HMR_2653 [mitochondria] -> CoA [mitochondria] + heptadecenoylcarnitine(8) [mitochondria] | several | - | - | -
(No2) | 0.00574384 prot_P23786 [extracellular] + pmet_HMR_2653 [mitochondria] -> CoA [mitochondria] + heptadecenoylcarnitine(8) [mitochondria] | several | - | - | -
(No1) | 7.21501e-06 prot_P43155 [extracellular] + pmet_HMR_2656 [mitochondria] -> L-carnitine [mitochondria] + stearoyl-CoA [mitochondria] | several | - | - | -
(No2) | 0.00574384 prot_P23786 [extracellular] + pmet_HMR_2656 [mitochondria] -> L-carnitine [mitochondria] + stearoyl-CoA [mitochondria] | several | - | - | -
(No1) | 7.21501e-06 prot_P43155 [extracellular] + pmet_HMR_2659 [mitochondria] -> CoA [mitochondria] + octadecenoylcarnitine(5) [mitochondria] | several | - | - | -
(No2) | 0.00574384 prot_P23786 [extracellular] + pmet_HMR_2659 [mitochondria] -> CoA [mitochondria] + octadecenoylcarnitine(5) [mitochondria] | several | - | - | -
(No1) | 7.21501e-06 prot_P43155 [extracellular] + pmet_HMR_2662 [mitochondria] -> cis-vaccenoyl-CoA [mitochondria] + L-carnitine [mitochondria] | several | - | - | -
(No2) | 0.00574384 prot_P23786 [extracellular] + pmet_HMR_2662 [mitochondria] -> cis-vaccenoyl-CoA [mitochondria] + L-carnitine [mitochondria] | several | - | - | -
(No1) | 7.21501e-06 prot_P43155 [extracellular] + pmet_HMR_2665 [mitochondria] -> L-carnitine [mitochondria] + oleoyl-CoA [mitochondria] | several | - | - | -
(No2) | 0.00574384 prot_P23786 [extracellular] + pmet_HMR_2665 [mitochondria] -> L-carnitine [mitochondria] + oleoyl-CoA [mitochondria] | several | - | - | -
(No1) | 7.21501e-06 prot_P43155 [extracellular] + pmet_HMR_2668 [mitochondria] -> (9E)-octadecenoylcarnitine [mitochondria] + CoA [mitochondria] | several | - | - | -
(No2) | 0.00574384 prot_P23786 [extracellular] + pmet_HMR_2668 [mitochondria] -> (9E)-octadecenoylcarnitine [mitochondria] + CoA [mitochondria] | several | - | - | -
(No1) | 7.21501e-06 prot_P43155 [extracellular] + pmet_HMR_2671 [mitochondria] -> CoA [mitochondria] + octadecenoylcarnitine(11) [mitochondria] | several | - | - | -
(No2) | 0.00574384 prot_P23786 [extracellular] + pmet_HMR_2671 [mitochondria] -> CoA [mitochondria] + octadecenoylcarnitine(11) [mitochondria] | several | - | - | -
(No1) | 7.21501e-06 prot_P43155 [extracellular] + pmet_HMR_2674 [mitochondria] -> (6Z,9Z)-octadecadienoylcarnitine [mitochondria] + CoA [mitochondria] | several | - | - | -
(No2) | 0.00574384 prot_P23786 [extracellular] + pmet_HMR_2674 [mitochondria] -> (6Z,9Z)-octadecadienoylcarnitine [mitochondria] + CoA [mitochondria] | several | - | - | -
(No1) | 7.21501e-06 prot_P43155 [extracellular] + pmet_HMR_2677 [mitochondria] -> L-carnitine [mitochondria] + nonadecanoyl-CoA [mitochondria] | several | - | - | -
(No2) | 0.00574384 prot_P23786 [extracellular] + pmet_HMR_2677 [mitochondria] -> L-carnitine [mitochondria] + nonadecanoyl-CoA [mitochondria] | several | - | - | -
(No1) | 7.21501e-06 prot_P43155 [extracellular] + pmet_HMR_2680 [mitochondria] -> eicosanoyl-CoA [mitochondria] + L-carnitine [mitochondria] | several | - | - | -
(No2) | 0.00574384 prot_P23786 [extracellular] + pmet_HMR_2680 [mitochondria] -> eicosanoyl-CoA [mitochondria] + L-carnitine [mitochondria] | several | - | - | -
(No1) | 7.21501e-06 prot_P43155 [extracellular] + pmet_HMR_2683 [mitochondria] -> CoA [mitochondria] + eicosenoylcarnitine(7) [mitochondria] | several | - | - | -
(No2) | 0.00574384 prot_P23786 [extracellular] + pmet_HMR_2683 [mitochondria] -> CoA [mitochondria] + eicosenoylcarnitine(7) [mitochondria] | several | - | - | -
(No1) | 7.21501e-06 prot_P43155 [extracellular] + pmet_HMR_2686 [mitochondria] -> CoA [mitochondria] + eicosenoylcarnitine(9) [mitochondria] | several | - | - | -
(No2) | 0.00574384 prot_P23786 [extracellular] + pmet_HMR_2686 [mitochondria] -> CoA [mitochondria] + eicosenoylcarnitine(9) [mitochondria] | several | - | - | -
(No1) | 7.21501e-06 prot_P43155 [extracellular] + pmet_HMR_2689 [mitochondria] -> CoA [mitochondria] + eicosenoylcarnitine(11) [mitochondria] | several | - | - | -
(No2) | 0.00574384 prot_P23786 [extracellular] + pmet_HMR_2689 [mitochondria] -> CoA [mitochondria] + eicosenoylcarnitine(11) [mitochondria] | several | - | - | -
(No1) | 7.21501e-06 prot_P43155 [extracellular] + pmet_HMR_2692 [mitochondria] -> (8Z,11Z)-eicosadienoylcarnitine [mitochondria] + CoA [mitochondria] | several | - | - | -
(No2) | 0.00574384 prot_P23786 [extracellular] + pmet_HMR_2692 [mitochondria] -> (8Z,11Z)-eicosadienoylcarnitine [mitochondria] + CoA [mitochondria] | several | - | - | -
(No1) | 7.21501e-06 prot_P43155 [extracellular] + pmet_HMR_2697 [mitochondria] -> (5Z,8Z,11Z)-eicosatrienoylcarnitine [mitochondria] + CoA [mitochondria] | several | - | - | -
(No2) | 0.00574384 prot_P23786 [extracellular] + pmet_HMR_2697 [mitochondria] -> (5Z,8Z,11Z)-eicosatrienoylcarnitine [mitochondria] + CoA [mitochondria] | several | - | - | -
(No1) | 7.21501e-06 prot_P43155 [extracellular] + pmet_HMR_2701 [mitochondria] -> heneicosanoyl-CoA [mitochondria] + L-carnitine [mitochondria] | several | - | - | -
(No2) | 0.00574384 prot_P23786 [extracellular] + pmet_HMR_2701 [mitochondria] -> heneicosanoyl-CoA [mitochondria] + L-carnitine [mitochondria] | several | - | - | -

Subsystem: Transport